Cell Envelope Biosynthesis in an organism or community that the file does not name
Subsystem of ST32113_grampos_2022gapclosed (jeremymchacon/comets_protocols), a genome-scale metabolic model of an organism or community that the file does not name. It holds 111 reactions and 53 genes.
The model file names no subsystems; reactions are grouped by the subsystem or pathway that their identifiers have in BiGG, VMH, KEGG or MetaCyc, so a group may be only a fragment of its pathway.

reaction | equation | compartment | EC | gene rule | PMID
3-oxoacyl-[acyl-carrier-protein] reductase (n-C4:0) | Acetoacetyl-ACP + H+ + NADPH <-> (3R)-3-Hydroxyacyl-[acyl-carrier protein] + NADP+ | cytosol | 1.1.1.100 | G_ST2845493908 or ST2845496728 | -
3-hydroxyacyl-[acyl-carrier-protein] dehydratase (n-C4:0) | (3R)-3-Hydroxyacyl-[acyl-carrier protein] -> But-2-enoyl-[acyl-carrier protein] + H2O | cytosol | 4.2.1.58 | - | -
Enoyl-[acyl-carrier-protein] reductase (NADH) (n-C4:0) | But-2-enoyl-[acyl-carrier protein] + H+ + NADH -> Butyryl-ACP (n-C4:0ACP) + NAD+ | cytosol | 2.3.1.- | ST2845496512 | -
3-oxoacyl-[acyl-carrier-protein] synthase (n-C6:0) | Butyryl-ACP (n-C4:0ACP) + H+ + Malonyl-[acyl-carrier protein] -> 3-Oxohexanoyl-[acyl-carrier protein] + Acyl carrier protein + CO2 | cytosol | 2.3.1.86 | G_ST2845492557 or ST2845494692 or ST2845496729 or ST2845496736 | -
3-oxoacyl-[acyl-carrier-protein] reductase (n-C6:0) | 3-Oxohexanoyl-[acyl-carrier protein] + H+ + NADPH <-> (R)-3-Hydroxyhexanoyl-[acyl-carrier protein] + NADP+ | cytosol | 2.3.1.86 | G_ST2845493908 or ST2845496728 | -
3-hydroxyacyl-[acyl-carrier-protein] dehydratase (n-C6:0) | (R)-3-Hydroxyhexanoyl-[acyl-carrier protein] -> H2O + Trans-Hex-2-enoyl-[acyl-carrier protein] | cytosol | 4.2.1.59 | - | -
Enoyl-[acyl-carrier-protein] reductase (NADH) (n-C6:0) | H+ + NADH + Trans-Hex-2-enoyl-[acyl-carrier protein] -> Hexanoyl-ACP (n-C6:0ACP) + NAD+ | cytosol | 2.3.1.- | ST2845496512 | -
3-oxoacyl-[acyl-carrier-protein] synthase (n-C8:0) | H+ + Hexanoyl-ACP (n-C6:0ACP) + Malonyl-[acyl-carrier protein] -> 3-Oxooctanoyl-[acyl-carrier protein] + Acyl carrier protein + CO2 | cytosol | 2.3.1.86 | G_ST2845492557 or ST2845494692 or ST2845496729 or ST2845496736 | -
3-oxoacyl-[acyl-carrier-protein] reductase (n-C8:0) | 3-Oxooctanoyl-[acyl-carrier protein] + H+ + NADPH <-> (R)-3-Hydroxyoctanoyl-[acyl-carrier protein] + NADP+ | cytosol | 2.3.1.86 | G_ST2845493908 or ST2845496728 | -
3-hydroxyacyl-[acyl-carrier-protein] dehydratase (n-C8:0) | (R)-3-Hydroxyoctanoyl-[acyl-carrier protein] -> H2O + Trans-Oct-2-enoyl-[acyl-carrier protein] | cytosol | 4.2.1.59 | - | -
Enoyl-[acyl-carrier-protein] reductase (NADH) (n-C8:0) | H+ + NADH + Trans-Oct-2-enoyl-[acyl-carrier protein] -> NAD+ + Octanoyl-ACP (n-C8:0ACP) | cytosol | 2.3.1.- | ST2845496512 | -
3-oxoacyl-[acyl-carrier-protein] synthase (n-C10:0) | H+ + Malonyl-[acyl-carrier protein] + Octanoyl-ACP (n-C8:0ACP) -> 3-Oxodecanoyl-[acyl-carrier protein] + Acyl carrier protein + CO2 | cytosol | 2.3.1.86 | G_ST2845492557 or ST2845494692 or ST2845496729 or ST2845496736 | -
3-oxoacyl-[acyl-carrier-protein] reductase (n-C10:0) | 3-Oxodecanoyl-[acyl-carrier protein] + H+ + NADPH <-> (R)-3-Hydroxydecanoyl-[acyl-carrier protein] + NADP+ | cytosol | 2.3.1.86 | G_ST2845493908 or ST2845496728 | -
3-hydroxyacyl-[acyl-carrier-protein] dehydratase (n-C10:0) | (R)-3-Hydroxydecanoyl-[acyl-carrier protein] -> H2O + Trans-Dec-2-enoyl-[acyl-carrier protein] | cytosol | 4.2.1.59 | - | -
Enoyl-[acyl-carrier-protein] reductase (NADH) (n-C10:0) | H+ + NADH + Trans-Dec-2-enoyl-[acyl-carrier protein] -> Decanoyl-ACP (n-C10:0ACP) + NAD+ | cytosol | 2.3.1.- | ST2845496512 | -
3-oxoacyl-[acyl-carrier-protein] synthase (n-C12:0) | Decanoyl-ACP (n-C10:0ACP) + H+ + Malonyl-[acyl-carrier protein] -> 3-Oxododecanoyl-[acyl-carrier protein] + Acyl carrier protein + CO2 | cytosol | 2.3.1.86 | G_ST2845492557 or ST2845494692 or ST2845496729 or ST2845496736 | -
3-oxoacyl-[acyl-carrier-protein] reductase (n-C12:0) | 3-Oxododecanoyl-[acyl-carrier protein] + H+ + NADPH <-> (R)-3-Hydroxydodecanoyl-[acyl-carrier protein] + NADP+ | cytosol | 2.3.1.86 | G_ST2845493908 or ST2845496728 | -
3-hydroxyacyl-[acyl-carrier-protein] dehydratase (n-C12:0) | (R)-3-Hydroxydodecanoyl-[acyl-carrier protein] -> H2O + Trans-Dodec-2-enoyl-[acyl-carrier protein] | cytosol | 4.2.1.59 | - | -
Enoyl-[acyl-carrier-protein] reductase (NADH) (n-C12:0) | H+ + NADH + Trans-Dodec-2-enoyl-[acyl-carrier protein] -> Dodecanoyl-ACP (n-C12:0ACP) + NAD+ | cytosol | 2.3.1.- | ST2845496512 | -
3-oxoacyl-[acyl-carrier-protein] synthase (n-C14:0) | Dodecanoyl-ACP (n-C12:0ACP) + H+ + Malonyl-[acyl-carrier protein] -> 3-Oxotetradecanoyl-[acyl-carrier protein] + Acyl carrier protein + CO2 | cytosol | 2.3.1.86 | G_ST2845492557 or ST2845494692 or ST2845496729 or ST2845496736 | -
3-oxoacyl-[acyl-carrier-protein] reductase (n-C14:0) | 3-Oxotetradecanoyl-[acyl-carrier protein] + H+ + NADPH <-> (R)-3-Hydroxytetradecanoyl-[acyl-carrier protein] + NADP+ | cytosol | 2.3.1.86 | G_ST2845493908 or ST2845496728 | -
3-hydroxyacyl-[acyl-carrier-protein] dehydratase (n-C14:0) | (R)-3-Hydroxytetradecanoyl-[acyl-carrier protein] -> H2O + Trans-Tetradec-2-enoyl-[acyl-carrier protein] | cytosol | 4.2.1.59 | - | -
Enoyl-[acyl-carrier-protein] reductase (NADH) (n-C14:0) | H+ + NADH + Trans-Tetradec-2-enoyl-[acyl-carrier protein] -> Myristoyl-ACP (n-C14:0ACP) + NAD+ | cytosol | 2.3.1.- | ST2845496512 | -
3-oxoacyl-[acyl-carrier-protein] synthase (n-C16:0) | H+ + Malonyl-[acyl-carrier protein] + Myristoyl-ACP (n-C14:0ACP) -> 3-Oxohexadecanoyl-[acyl-carrier protein] + Acyl carrier protein + CO2 | cytosol | 2.3.1.86 | G_ST2845492557 or ST2845494692 or ST2845496729 or ST2845496736 | -
3-oxoacyl-[acyl-carrier-protein] reductase (n-C16:0) | 3-Oxohexadecanoyl-[acyl-carrier protein] + H+ + NADPH <-> R-3-hydroxypalmitoyl-[acyl-carrier protein] + NADP+ | cytosol | 2.3.1.86 | G_ST2845493908 or ST2845496728 | -
3-hydroxyacyl-[acyl-carrier-protein] dehydratase (n-C16:0) | R-3-hydroxypalmitoyl-[acyl-carrier protein] -> H2O + Trans-Hexadec-2-enoyl-[acyl-carrier protein] | cytosol | 4.2.1.59 | - | -
Enoyl-[acyl-carrier-protein] reductase (NADH) (n-C16:0) | H+ + NADH + Trans-Hexadec-2-enoyl-[acyl-carrier protein] -> NAD+ + Palmitoyl-ACP (n-C16:0ACP) | cytosol | 1.3.1.9 | ST2845496512 | -
3-oxoacyl-[acyl-carrier-protein] synthase (n-C18:0) | H+ + Malonyl-[acyl-carrier protein] + Palmitoyl-ACP (n-C16:0ACP) -> 3-Oxooctadecanoyl-[acyl-carrier protein] + Acyl carrier protein + CO2 | cytosol | 2.3.1.41 | G_ST2845492557 or ST2845494692 or ST2845496729 or ST2845496736 | -
3-oxoacyl-[acyl-carrier-protein] reductase (n-C18:0) | 3-Oxooctadecanoyl-[acyl-carrier protein] + H+ + NADPH <-> (R)-3-Hydroxyoctadecanoyl-[acyl-carrier protein] + NADP+ | cytosol | 1.1.1.100 | G_ST2845493908 or ST2845496728 | -
3-hydroxyacyl-[acyl-carrier-protein] dehydratase (n-C18:0) | (R)-3-Hydroxyoctadecanoyl-[acyl-carrier protein] -> H2O + Trans-octadec-2-enoyl-[acyl-carrier protein] | cytosol | 4.2.1.61 | - | -
Enoyl-[acyl-carrier-protein] reductase (NADH) (n-C18:0) | H+ + NADH + Trans-octadec-2-enoyl-[acyl-carrier protein] -> NAD+ + Octadecanoyl-ACP (n-C18:0ACP) | cytosol | 1.3.1.9 | ST2845496512 | -
Acyl-[acyl-carrier-protein] synthetase (n-C14:0) | Acyl carrier protein + ATP + Tetradecanoate (n-C14:0) -> AMP + Myristoyl-ACP (n-C14:0ACP) + Diphosphate | cytosol | 6.2.1.20 | G_ST2845491014 or ST2845492898 or ST2845494025 | -
Fatty-acyl-ACP hydrolase | H2O + Myristoyl-ACP (n-C14:0ACP) -> Acyl carrier protein + H+ + Tetradecanoate (n-C14:0) | cytosol | 3.1.2.14 | ST2845492809 | -
Acyl-[acyl-carrier-protein] synthetase  (n-C14:1) | Acyl carrier protein + ATP + Tetradecenoate (n-C14:1) -> AMP + Diphosphate + Cis-tetradec-7-enoyl-[acyl-carrier protein] (n-C14:1) | cytosol | 6.2.1.20 | G_ST2845491014 or ST2845492898 or ST2845494025 | -
3-oxoacyl-[acyl-carrier-protein] synthase (n-C16:1) | H+ + Malonyl-[acyl-carrier protein] + Cis-tetradec-7-enoyl-[acyl-carrier protein] (n-C14:1) -> 3-oxo-cis-palm-9-eoyl-[acyl-carrier protein] + Acyl carrier protein + CO2 | cytosol | 2.3.1.41 | G_ST2845492557 or ST2845494692 or ST2845496729 or ST2845496736 | -
3-oxoacyl-[acyl-carrier-protein] reductase (n-C16:1) | 3-oxo-cis-palm-9-eoyl-[acyl-carrier protein] + H+ + NADPH -> (R)-3-hydroxy-cis-palm-9-eoyl-[acyl-carrier protein] + NADP+ | cytosol | 1.1.1.100 | G_ST2845493908 or ST2845496728 | -
3-hydroxyacyl-[acyl-carrier-protein] dehydratase (n-C16:1) | (R)-3-hydroxy-cis-palm-9-eoyl-[acyl-carrier protein] -> H2O + Trans-3-cis-9-palmitoleoyl-[acyl-carrier protein] | cytosol | 4.2.1.61 | - | -
Enoyl-[acyl-carrier-protein] reductase (NADH) (n-C16:1) | H+ + NADH + Trans-3-cis-9-palmitoleoyl-[acyl-carrier protein] -> Cis-hexadec-9-enoyl-[acyl-carrier protein] (n-C16:1) + NAD+ | cytosol | 1.3.1.9 | ST2845496512 | -
3-oxoacyl-[acyl-carrier-protein] synthase (n-C18:1) | H+ + Cis-hexadec-9-enoyl-[acyl-carrier protein] (n-C16:1) + Malonyl-[acyl-carrier protein] -> 3-oxo-cis-vacc-11-enoyl-[acyl-carrier protein] + Acyl carrier protein + CO2 | cytosol | 2.3.1.179 | G_ST2845492557 or ST2845494692 or ST2845496729 or ST2845496736 | -
3-oxoacyl-[acyl-carrier-protein] reductase (n-C18:1) | 3-oxo-cis-vacc-11-enoyl-[acyl-carrier protein] + H+ + NADPH -> (R)-3-hydroxy-cis-vacc-11-enoyl-[acyl-carrier protein] + NADP+ | cytosol | 1.1.1.100 | G_ST2845493908 or ST2845496728 | -
3-hydroxyacyl-[acyl-carrier-protein] dehydratase (n-C18:1) | (R)-3-hydroxy-cis-vacc-11-enoyl-[acyl-carrier protein] -> H2O + Trans-3-cis-11-vacceoyl-[acyl-carrier protein] | cytosol | 4.2.1.61 | - | -
Enoyl-[acyl-carrier-protein] reductase (NADH) (n-C18:1) | H+ + NADH + Trans-3-cis-11-vacceoyl-[acyl-carrier protein] -> NAD+ + Cis-octadec-11-enoyl-[acyl-carrier protein] (n-C18:1) | cytosol | 1.3.1.9 | ST2845496512 | -
Acyl-[acyl-carrier-protein] synthetase  (n-C16:0) | Acyl carrier protein + ATP + Hexadecanoate (n-C16:0) -> AMP + Palmitoyl-ACP (n-C16:0ACP) + Diphosphate | cytosol | 6.2.1.20 | G_ST2845491014 or ST2845492898 or ST2845494025 | -
Fatty-acyl-ACP hydrolase | H2O + Palmitoyl-ACP (n-C16:0ACP) -> Acyl carrier protein + H+ + Hexadecanoate (n-C16:0) | cytosol | 3.1.2.14 | ST2845492809 | -
Acyl-[acyl-carrier-protein] synthetase  (n-C16:1) | Acyl carrier protein + ATP + Hexadecenoate (n-C16:1) -> AMP + Cis-hexadec-9-enoyl-[acyl-carrier protein] (n-C16:1) + Diphosphate | cytosol | - | G_ST2845491014 or ST2845492898 or ST2845494025 | -
Fatty-acyl-ACP hydrolase | H2O + Cis-hexadec-9-enoyl-[acyl-carrier protein] (n-C16:1) -> Acyl carrier protein + H+ + Hexadecenoate (n-C16:1) | cytosol | 3.1.2.14 | ST2845492809 | -
Acyl-[acyl-carrier-protein] synthetase  (n-C18:1) | Acyl carrier protein + ATP + Octadecenoate (n-C18:1) -> AMP + Cis-octadec-11-enoyl-[acyl-carrier protein] (n-C18:1) + Diphosphate | cytosol | - | G_ST2845491014 or ST2845492898 or ST2845494025 | -
Acyl-[acyl-carrier-protein] synthetase  (n-C18:0) | Acyl carrier protein + ATP + Octadecanoate (n-C18:0) -> AMP + Octadecanoyl-ACP (n-C18:0ACP) + Diphosphate | cytosol | 6.2.1.20 | G_ST2845491014 or ST2845492898 or ST2845494025 | -
Acyl-[acyl-carrier-protein] synthetase  (n-C12:0) | Acyl carrier protein + ATP + Dodecanoate (n-C12:0) -> AMP + Dodecanoyl-ACP (n-C12:0ACP) + Diphosphate | cytosol | 6.2.1. | G_ST2845491014 or ST2845492898 or ST2845494025 | -
Fatty-acyl-ACP hydrolase | Dodecanoyl-ACP (n-C12:0ACP) + H2O -> Acyl carrier protein + Dodecanoate (n-C12:0) + H+ | cytosol | 3.1.2.21 | ST2845492809 | -
Acyl-[acyl-carrier-protein] synthetase  (n-C10:0) | Acyl carrier protein + ATP + Decanoate (n-C10:0) -> AMP + Decanoyl-ACP (n-C10:0ACP) + Diphosphate | cytosol | 6.2.1.20 | G_ST2845491014 or ST2845492898 or ST2845494025 | -
Acyl-[acyl-carrier-protein] synthetase  (n-C8:0) | Acyl carrier protein + ATP + Octanoate (n-C8:0) -> AMP + Octanoyl-ACP (n-C8:0ACP) + Diphosphate | cytosol | 6.2.1. | G_ST2845491014 or ST2845492898 or ST2845494025 | -
Fatty-acyl-ACP hydrolase | H2O + Cis-tetradec-7-enoyl-[acyl-carrier protein] (n-C14:1) -> Acyl carrier protein + H+ + Tetradecenoate (n-C14:1) | cytosol | 3.1.2.14 | ST2845492809 | -
Trans-2-decenoyl-ACP isomerase | Trans-Dec-2-enoyl-[acyl-carrier protein] <-> Cis-dec-3-enoyl-[acyl-carrier protein] (n-C10:1) | cytosol | - | - | -
3-oxoacyl-[acyl-carrier-protein] synthase (n-C12:1) | Cis-dec-3-enoyl-[acyl-carrier protein] (n-C10:1) + H+ + Malonyl-[acyl-carrier protein] -> 3-oxo-cis-dodec-5-enoyl-[acyl-carrier protein] + Acyl carrier protein + CO2 | cytosol | 2.3.1.41 | G_ST2845492557 or ST2845494692 or ST2845496729 or ST2845496736 | -
3-oxoacyl-[acyl-carrier-protein] reductase (n-C12:1) | 3-oxo-cis-dodec-5-enoyl-[acyl-carrier protein] + H+ + NADPH -> (R)-3-hydroxy-cis-dodec-5-enoyl-[acyl-carrier protein] + NADP+ | cytosol | 1.1.1.100 | G_ST2845493908 or ST2845496728 | -
3-hydroxyacyl-[acyl-carrier-protein] dehydratase (n-C12:1) | (R)-3-hydroxy-cis-dodec-5-enoyl-[acyl-carrier protein] -> H2O + Trans-3-cis-5-dodecenoyl-[acyl-carrier protein] | cytosol | 4.2.1.61 | - | -
Enoyl-[acyl-carrier-protein] reductase (NADH) (n-C12:1) | H+ + NADH + Trans-3-cis-5-dodecenoyl-[acyl-carrier protein] -> Cis-dodec-5-enoyl-[acyl-carrier protein] (n-C12:1) + NAD+ | cytosol | 1.3.1.9 | ST2845496512 | -
3-oxoacyl-[acyl-carrier-protein] synthase (n-C14:1) | Cis-dodec-5-enoyl-[acyl-carrier protein] (n-C12:1) + H+ + Malonyl-[acyl-carrier protein] -> 3-oxo-cis-myristol-7-eoyl-[acyl-carrier protein] + Acyl carrier protein + CO2 | cytosol | 2.3.1.41 | G_ST2845492557 or ST2845494692 or ST2845496729 or ST2845496736 | -
3-oxoacyl-[acyl-carrier-protein] reductase (n-C14:1) | 3-oxo-cis-myristol-7-eoyl-[acyl-carrier protein] + H+ + NADPH -> (R)-3-hydroxy-cis-myristol-7-eoyl-[acyl-carrier protein] + NADP+ | cytosol | 1.1.1.100 | G_ST2845493908 or ST2845496728 | -
3-hydroxyacyl-[acyl-carrier-protein] dehydratase (n-C14:1) | (R)-3-hydroxy-cis-myristol-7-eoyl-[acyl-carrier protein] -> H2O + Trans-3-cis-7-myristoleoyl-[acyl-carrier protein] | cytosol | 4.2.1.61 | - | -
Enoyl-[acyl-carrier-protein] reductase (NADH) (n-C14:1) | H+ + NADH + Trans-3-cis-7-myristoleoyl-[acyl-carrier protein] -> NAD+ + Cis-tetradec-7-enoyl-[acyl-carrier protein] (n-C14:1) | cytosol | 1.3.1.9 | ST2845496512 | -
D-alanine-D-alanine ligase (reversible) | 2 D-Alanine + ATP <-> ADP + D-Alanyl-D-alanine + H+ + Phosphate | cytosol | 6.3.2.4 | G_ST2845489960 or ST2845491157 | -
UDP-N-acetylmuramoyl-L-alanyl-D-glutamyl-meso-2,6-diaminopimeloyl-D-alanyl-D-alanine synthetase | D-Alanyl-D-alanine + ATP + UDP-N-acetylmuramoyl-L-alanyl-D-gamma-glutamyl-meso-2,6-diaminopimelate -> ADP + H+ + Phosphate + UDP-N-acetylmuramoyl-L-alanyl-D-glutamyl-meso-2,6-diaminopimeloyl-D-alanyl-D-alanine | cytosol | 6.3.2.10 | ST2845496601 | -
Phospho-N-acetylmuramoyl-pentapeptide-transferase (meso-2,6-diaminopimelate) | Undecaprenyl phosphate + UDP-N-acetylmuramoyl-L-alanyl-D-glutamyl-meso-2,6-diaminopimeloyl-D-alanyl-D-alanine -> Undecaprenyl-diphospho-N-acetylmuramoyl-L-alanyl-D-glutamyl-meso-2,6-diaminopimeloyl-D-alanyl-D-alanine + UMP | cytosol | 2.7.8.13 | ST2845496600 | -
UDP-N-acetylglucosamine-N-acetylmuramyl-(pentapeptide)pyrophosphoryl-undecaprenol N-acetylglucosamine transferase | UDP-N-acetyl-D-glucosamine + Undecaprenyl-diphospho-N-acetylmuramoyl-L-alanyl-D-glutamyl-meso-2,6-diaminopimeloyl-D-alanyl-D-alanine -> H+ + Undecaprenyl-diphospho-N-acetylmuramoyl-(N-acetylglucosamine)-L-ala-D-glu-meso-2,6-diaminopimeloyl-D-ala-D-ala + UDP | cytosol | 2.4.1.227 | ST2845496597 | -
PBP substrate translocator | Undecaprenyl-diphospho-N-acetylmuramoyl-(N-acetylglucosamine)-L-ala-D-glu-meso-2,6-diaminopimeloyl-D-ala-D-ala [cytosol] <-> Undecaprenyl-diphospho-N-acetylmuramoyl-(N-acetylglucosamine)-L-ala-D-glu-meso-2,6-diaminopimeloyl-D-ala-D-ala [extracellular space] | several | - | ST2845493369 | -
Murein polymerizing transglycosylase 2 (three linked units) | Two linked disacharide pentapeptide murein units (uncrosslinked, middle of chain) + Undecaprenyl-diphospho-N-acetylmuramoyl-(N-acetylglucosamine)-L-ala-D-glu-meso-2,6-diaminopimeloyl-D-ala-D-ala -> H+ + Three linked disacharide pentapeptide murein units (uncrosslinked, middle of chain) + Undecaprenyl diphosphate | extracellular space | - | ST2845493436 | -
Murein crosslinking transpeptidase 1A:(A2pm->D-ala) (periplasm) | Three linked disacharide pentapeptide murein units (uncrosslinked, middle of chain) -> 2 D-Alanine + Three disacharide linked murein units (pentapeptide crosslinked tetrapeptide (A2pm->D-ala) tetrapeptide corsslinked tetrapeptide (A2pm->D-ala)) (middle of chain) | extracellular space | - | ST2845493436 | -
Murein polymerizing transglycosylase | 2 Undecaprenyl-diphospho-N-acetylmuramoyl-(N-acetylglucosamine)-L-ala-D-glu-meso-2,6-diaminopimeloyl-D-ala-D-ala -> 2 H+ + Two linked disacharide pentapeptide murein units (uncrosslinked, middle of chain) + 2 Undecaprenyl diphosphate | extracellular space | - | ST2845493436 | -
Murein crosslinking transpeptidase 1A:(A2pm->D-ala) (periplasm) | Two linked disacharide pentapeptide murein units (uncrosslinked, middle of chain) -> D-Alanine + Two disacharide linked murein units, pentapeptide crosslinked tetrapeptide (A2pm->D-ala) (middle of chain) | extracellular space | - | ST2845493436 | -
Murein crosslinking transpeptidase 1B:(A2pm->A2pm) (periplasm) | Two linked disacharide pentapeptide murein units (uncrosslinked, middle of chain) -> D-Alanyl-D-alanine + Two disacharide linked murein units, pentapeptide corsslinked tripeptide (A2pm->A2pm) (middle of chain) | extracellular space | - | ST2845493436 | -
Ethanolamine ammonia-lyase | Ethanolamine -> Acetaldehyde + Ammonium | cytosol | 4.3.1.7 | - | -
Fatty-acid-CoA ligase (decanoate transport via vectoral Co-A coupling) | ATP [cytosol] + CoA [cytosol] + Decanoate (n-C10:0) [periplasm] + H+ [periplasm] -> AMP [cytosol] + Decanoyl-CoA (n-C10:0CoA) [cytosol] + H+ [cytosol] + Diphosphate [cytosol] | several | - | G_ST2845490534 or ST2845490978 or ST2845492054 or ST2845493579 or ST2845494525 or ST2845496197 or ST2845496649 | -
Fatty-acid-CoA thioesterase (decanoate) | Decanoyl-CoA (n-C10:0CoA) + H2O -> CoA + Decanoate (n-C10:0) + H+ | cytosol | 3.1.2.2 | ST2845495644 | -
Fatty-acid-CoA ligase (dodecanoate transport via vectoral Co-A coupling) | ATP [cytosol] + CoA [cytosol] + Dodecanoate (n-C12:0) [periplasm] + H+ [periplasm] -> AMP [cytosol] + Dodecanoyl-CoA (n-C12:0CoA) [cytosol] + H+ [cytosol] + Diphosphate [cytosol] | several | - | G_ST2845490534 or ST2845490978 or ST2845492054 or ST2845493579 or ST2845494525 or ST2845496197 or ST2845496649 | -
Fatty-acid-CoA thioesterase (dodecanoate) | Dodecanoyl-CoA (n-C12:0CoA) + H2O -> CoA + Dodecanoate (n-C12:0) + H+ | cytosol | 3.1.2.2 | ST2845495644 | -
Fatty-acid-CoA ligase (tetradecanoate transport via vectoral Co-A coupling) | ATP [cytosol] + CoA [cytosol] + H+ [periplasm] + Tetradecanoate (n-C14:0) [periplasm] -> AMP [cytosol] + H+ [cytosol] + Diphosphate [cytosol] + Tetradecanoyl-CoA (n-C14:0CoA) [cytosol] | several | - | G_ST2845490534 or ST2845490978 or ST2845492054 or ST2845493579 or ST2845494525 or ST2845496197 or ST2845496649 | -
Fatty-acid-CoA thioesterase (tetradecanoate) | H2O + Tetradecanoyl-CoA (n-C14:0CoA) -> CoA + H+ + Tetradecanoate (n-C14:0) | cytosol | 3.1.2.2 | G_ST2845495644 or ST2845497047 | -
Fatty-acid-CoA ligase (tetradecenoate transport via vectoral Co-A coupling) | ATP [cytosol] + CoA [cytosol] + H+ [periplasm] + Tetradecenoate (n-C14:1) [periplasm] -> AMP [cytosol] + H+ [cytosol] + Diphosphate [cytosol] + Tetradecenoyl-CoA (n-C14:1CoA) [cytosol] | several | - | G_ST2845490534 or ST2845490978 or ST2845492054 or ST2845493579 or ST2845494525 or ST2845496197 or ST2845496649 | -
Fatty-acid-CoA thioesterase (tetradecenoate) | H2O + Tetradecenoyl-CoA (n-C14:1CoA) -> CoA + H+ + Tetradecenoate (n-C14:1) | cytosol | - | ST2845495644 | -
Fatty-acid-CoA ligase (hexadecanoate transport via vectoral Co-A coupling) | ATP [cytosol] + CoA [cytosol] + H+ [periplasm] + Hexadecanoate (n-C16:0) [periplasm] -> AMP [cytosol] + H+ [cytosol] + Palmitoyl-CoA (n-C16:0CoA) [cytosol] + Diphosphate [cytosol] | several | - | G_ST2845490534 or ST2845490978 or ST2845492054 or ST2845493579 or ST2845494525 or ST2845496197 or ST2845496649 | -
Fatty-acid-CoA thioesterase (hexadecanoate) | H2O + Palmitoyl-CoA (n-C16:0CoA) -> CoA + H+ + Hexadecanoate (n-C16:0) | cytosol | 3.1.2.22 | G_ST2845495644 or ST2845497047 | -
Fatty-acid-CoA ligase (hexadecenoate transport via vectoral Co-A coupling) | ATP [cytosol] + CoA [cytosol] + H+ [periplasm] + Hexadecenoate (n-C16:1) [periplasm] -> AMP [cytosol] + H+ [cytosol] + Hexadecenoyl-CoA (n-C16:1CoA) [cytosol] + Diphosphate [cytosol] | several | - | G_ST2845490534 or ST2845490978 or ST2845492054 or ST2845493579 or ST2845494525 or ST2845496197 or ST2845496649 | -
Fatty-acid-CoA thioesterase (hexadecenoate) | H2O + Hexadecenoyl-CoA (n-C16:1CoA) -> CoA + H+ + Hexadecenoate (n-C16:1) | cytosol | - | G_ST2845495644 or ST2845497047 | -
Fatty-acid-CoA ligase (octadecanoate transport via vectoral Co-A coupling) | ATP [cytosol] + CoA [cytosol] + H+ [periplasm] + Octadecanoate (n-C18:0) [periplasm] -> AMP [cytosol] + H+ [cytosol] + Diphosphate [cytosol] + Stearoyl-CoA (n-C18:0CoA) [cytosol] | several | - | G_ST2845490534 or ST2845490978 or ST2845492054 or ST2845493579 or ST2845494525 or ST2845496197 or ST2845496649 | -
Fatty-acid-CoA thioesterase (octadecanoate) | H2O + Stearoyl-CoA (n-C18:0CoA) -> CoA + H+ + Octadecanoate (n-C18:0) | cytosol | 3.1.2.2 | ST2845495644 | -
Fatty-acid-CoA ligase (octadecenoate transport via vectoral Co-A coupling) | ATP [cytosol] + CoA [cytosol] + H+ [periplasm] + Octadecenoate (n-C18:1) [periplasm] -> AMP [cytosol] + H+ [cytosol] + Octadecenoyl-CoA (n-C18:1CoA) [cytosol] + Diphosphate [cytosol] | several | - | G_ST2845490534 or ST2845490978 or ST2845492054 or ST2845493579 or ST2845494525 or ST2845496197 or ST2845496649 | -
Fatty-acid-CoA thioesterase (octadecenoate) | H2O + Octadecenoyl-CoA (n-C18:1CoA) -> CoA + H+ + Octadecenoate (n-C18:1) | cytosol | - | ST2845495644 | -
Fatty-acid-CoA ligase (hexanoate transport via vectoral Co-A coupling) | ATP [cytosol] + CoA [cytosol] + H+ [periplasm] + Hexanoate (n-C6:0) [periplasm] -> AMP [cytosol] + H+ [cytosol] + Hexanoyl-CoA (n-C6:0CoA) [cytosol] + Diphosphate [cytosol] | several | - | G_ST2845490534 or ST2845490978 or ST2845492054 or ST2845493579 or ST2845494525 or ST2845496197 or ST2845496649 | -
Fatty-acid-CoA thioesterase (hexanoate) | H2O + Hexanoyl-CoA (n-C6:0CoA) -> CoA + H+ + Hexanoate (n-C6:0) | cytosol | - | ST2845495644 | -
Fatty-acid-CoA ligase (octanoate transport via vectoral Co-A coupling) | ATP [cytosol] + CoA [cytosol] + H+ [periplasm] + Octanoate (n-C8:0) [periplasm] -> AMP [cytosol] + H+ [cytosol] + Octanoyl-CoA (n-C8:0CoA) [cytosol] + Diphosphate [cytosol] | several | - | G_ST2845490534 or ST2845490978 or ST2845492054 or ST2845493579 or ST2845494525 or ST2845496197 or ST2845496649 | -
Fatty-acid-CoA thioesterase (octanoate) | H2O + Octanoyl-CoA (n-C8:0CoA) -> CoA + H+ + Octanoate (n-C8:0) | cytosol | - | ST2845495644 | -
Glucosamine-1-phosphate N-acetyltransferase | Acetyl-CoA + D-Glucosamine 1-phosphate -> N-Acetyl-D-glucosamine 1-phosphate + CoA + H+ | cytosol | 2.3.1.157 | ST2845497116 | -
UDP-N-acetylglucosamine diphosphorylase | N-Acetyl-D-glucosamine 1-phosphate + H+ + UTP -> Diphosphate + UDP-N-acetyl-D-glucosamine | cytosol | 2.7.7.23 | ST2845497116 | -
UDP-N-acetylglucosamine 2-epimerase | UDP-N-acetyl-D-glucosamine <-> UDP-N-acetyl-D-mannosamine | cytosol | 5.1.3.14 | ST2845490544 | -
UDP-N-acetylglucosamine 1-carboxyvinyltransferase | Phosphoenolpyruvate + UDP-N-acetyl-D-glucosamine -> Phosphate + UDP-N-acetyl-3-O-(1-carboxyvinyl)-D-glucosamine | cytosol | 2.5.1.7 | G_ST2845490354 or ST2845495482 | -
UDP-N-acetylenolpyruvoylglucosamine reductase | H+ + NADPH + UDP-N-acetyl-3-O-(1-carboxyvinyl)-D-glucosamine -> NADP+ + UDP-N-acetylmuramate | cytosol | 1.3.1.98 | ST2845492805 | -
UDP-N-acetylmuramoyl-L-alanine synthetase | L-Alanine + ATP + UDP-N-acetylmuramate -> ADP + H+ + Phosphate + UDP-N-acetylmuramoyl-L-alanine | cytosol | 6.3.2.8 | ST2845490411 | -
UDP-N-acetylmuramoyl-L-alanyl-D-glutamate synthetase | ATP + D-Glutamate + UDP-N-acetylmuramoyl-L-alanine -> ADP + H+ + Phosphate + UDP-N-acetylmuramoyl-L-alanyl-D-glutamate | cytosol | 6.3.2.9 | ST2845496599 | -
UDP-N-acetylmuramoyl-L-alanyl-D-glutamyl-meso-2,6-diaminopimelate synthetase | Meso-2,6-Diaminoheptanedioate + ATP + UDP-N-acetylmuramoyl-L-alanyl-D-glutamate -> ADP + H+ + Phosphate + UDP-N-acetylmuramoyl-L-alanyl-D-gamma-glutamyl-meso-2,6-diaminopimelate | cytosol | 6.3.2.13 | G_ST2845490209 or ST2845493981 or ST2845496602 | -
UTP-glucose-1-phosphate uridylyltransferase (irreversible) | D-Glucose 1-phosphate + H+ + UTP -> Diphosphate + UDPglucose | cytosol | 2.7.7.9 | G_ST2845494059 or ST2845497168 | -
UDPglucose 6-dehydrogenase | H2O + 2 NAD+ + UDPglucose -> 3 H+ + 2 NADH + UDP-D-glucuronate | cytosol | 1.1.1.22 | G_ST2845490543 or ST2845497051 | -
Glutamine-fructose-6-phosphate transaminase | D-Fructose 6-phosphate + L-Glutamine -> D-Glucosamine 6-phosphate + L-Glutamate | cytosol | 2.6.1.16 | G_ST2845492735 or ST2845494352 or ST2845495629 | -
Phosphoglucosamine mutase | D-Glucosamine 1-phosphate <-> D-Glucosamine 6-phosphate | cytosol | 5.4.2.10 | - | -
Glutamate racemase | D-Glutamate <-> L-Glutamate | cytosol | 5.1.1.3 | ST2845494282 | -
Mannose-1-phosphate guanylyltransferase (GDP) | GDP + H+ + D-Mannose 1-phosphate -> GDP-D-mannose + Phosphate | cytosol | 2.7.7.22 | ST2845497049 | -
GDP-mannose mannosyl hydrolase | GDP-D-mannose + H2O -> GDP + H+ + D-Mannose | cytosol | - | - | -
Myo-inositol 1-phosphatase | H2O + 1D-myo-Inositol 1-phosphate -> Myo-Inositol + Phosphate | cytosol | 3.1.3.25 | G_ST2845490229 or ST2845491567 or ST2845492283 | -
DTDP-4-dehydrorhamnose reductase | DTDP-4-dehydro-6-deoxy-L-mannose + H+ + NADPH -> DTDP-L-rhamnose + NADP+ | cytosol | 1.1.1.133 | ST2845492782 | -
Undecaprenyl-diphosphatase | H2O + Undecaprenyl diphosphate -> H+ + Phosphate + Undecaprenyl phosphate | cytosol | - | G_ST2845493919 or ST2845497288 | -